One subsystem of AGORA2 Streptococcus pneumoniae GA02270, a genome-scale metabolic model of Streptococcus pneumoniae GA02270, version 2.01: 8 reactions and 1 gene.

1. a-galactosidase (melibiose), EC 3.2.1.22
   H2O + Melibiose => D-Galactose + D-glucose  (cytosol)
   Genes: CN58_RS12545
   MetaNetX MNXR93706

2. a-galactosidase (stachyose), EC 3.2.1.22
   H2O + Stachyose <=> D-Galactose + Raffinose  (cytosol)
   Genes: CN58_RS12545
   MetaNetX MNXR35877

3. Raffinose galactohydrolase, EC 3.2.1.22
   H2O + Raffinose => D-Galactose + Sucrose  (cytosol)
   Genes: CN58_RS12545
   MetaNetX MNXR32322

4. sucrose hydrolyzing enzyme, EC 3.2.1.26
   H2O + Sucrose => D-Fructose + D-glucose  (cytosol)
   MetaNetX MNXR93687

5. Inulin degradation by beta-2->1-fructanase
   29 H2O + Chicory inulin => 29 D-Fructose + D-glucose  (cytosol)

6. Beta-2-1 fructan degradation, extracellular, EC 3.2.1.65
   2 H2O + Kestose (2 fru, 1 glc inulin-type fructo-oligosaccharide) => 2 D-Fructose + D-glucose  (extracellular space)

7. Beta-2-1 fructan degradation, extracellular, EC 3.2.1.65
   4 H2O + Kestopentaose (4 fru, 1 glc inulin-type fructo-oligosaccharide) => 4 D-Fructose + D-glucose  (extracellular space)

8. Beta-2-1 fructan degradation, extracellular, EC 3.2.1.65
   3 H2O + Kestotetraose (3 fru, 1 glc inulin-type fructo-oligosaccharide) => 3 D-Fructose + D-glucose  (extracellular space)

Subsystem: Plant polysaccharide degradation